One subsystem of temp_beforeGIMME (diCenzo-Lab/011_2023_Soybean_FBA), a genome-scale metabolic model of an organism or community that the file does not name: 19 reactions and 15 genes.
The model file names no subsystems; reactions are grouped by the subsystem or pathway that their identifiers have in BiGG, VMH, KEGG or MetaCyc, so a group may be only a fragment of its pathway.

- Bacteroid_2h34hppr + Bacteroid_o2 → Bacteroid_co2 + Bacteroid_hgentis in the cytosol. Bacteroid_HPPDO1, encoded by Bacteroid_bll0339 or Bacteroid_bll1053.
- Bacteroid_hgentis + Bacteroid_nadph + Bacteroid_o2 → Bacteroid_co2 + Bacteroid_gentisald + Bacteroid_h2o + Bacteroid_h + Bacteroid_nadp in the cytosol. Bacteroid_GAS, no gene assigned.
- Bacteroid_gentisald + Bacteroid_h2o + Bacteroid_nad → Bacteroid_25dhb + 2 Bacteroid_h + Bacteroid_nadh in the cytosol. Bacteroid_GAOR, no gene assigned.
- Bacteroid_25dhb + Bacteroid_o2 → Bacteroid_h + Bacteroid_malepyr in the cytosol. Bacteroid_DHBOOR, encoded by Bacteroid_blr0110 or Bacteroid_blr3412.
- Bacteroid_3hoxpac + Bacteroid_h + Bacteroid_nadh + Bacteroid_o2 → Bacteroid_34dhpha + Bacteroid_h2o + Bacteroid_nad in the cytosol. Bacteroid_3HPAOX, encoded by Bacteroid_blr7290.
- Bacteroid_34dhpha + Bacteroid_o2 ⇌ Bacteroid_2h5cmmusa + 2 Bacteroid_h in the cytosol. Bacteroid_HMPCCDO, no gene assigned.
- Bacteroid_2h5cmmusa + Bacteroid_h2o + Bacteroid_nad → Bacteroid_5cm2hmu + 2 Bacteroid_h + Bacteroid_nadh in the cytosol. Bacteroid_5CM2HMSDH, encoded by Bacteroid_bll2968.
- Bacteroid_5cm2hmu + Bacteroid_h → Bacteroid_5c2o3ed in the cytosol. Bacteroid_5C2HI, encoded by Bacteroid_bll2969.
- Bacteroid_5c2o3ed → Bacteroid_2hh24dd + Bacteroid_co2 in the cytosol. Bacteroid_OTCL, no gene assigned.
- Bacteroid_2hh24dd + Bacteroid_h2o ⇌ Bacteroid_24dhhed in the cytosol. Bacteroid_HDEH, encoded by Bacteroid_bll2970 or Bacteroid_blr1240.
- Bacteroid_24dhhed + Bacteroid_h → Bacteroid_pyr + Bacteroid_sucsal in the cytosol. Bacteroid_DHEDAA, encoded by Bacteroid_blr2973 or Bacteroid_blr5703.
- Bacteroid_2oh3d ⇌ Bacteroid_2hh24dd + Bacteroid_h in the cytosol. Bacteroid_OEHDA, no gene assigned.
- Bacteroid_4hphac + Bacteroid_h + Bacteroid_nadh + Bacteroid_o2 → Bacteroid_34dhpha + Bacteroid_h2o + Bacteroid_nad in the cytosol. Bacteroid_4HPHAC3MO, encoded by Bacteroid_blr7290.
- Bacteroid_fumpyr + Bacteroid_h2o → Bacteroid_fum + Bacteroid_h + Bacteroid_pyr in the cytosol. Bacteroid_FPFH, encoded by Bacteroid_blr5933.
- Bacteroid_4fumacac + Bacteroid_h2o → Bacteroid_acac + Bacteroid_fum + Bacteroid_h in the cytosol. Bacteroid_FUMACA, encoded by Bacteroid_bll0342.
- Bacteroid_2oh3d + Bacteroid_h2o → Bacteroid_24dhhed + Bacteroid_h in the cytosol. Bacteroid_OHEDH, encoded by Bacteroid_bll2970 or Bacteroid_blr1240.
- Bacteroid_malepyr → Bacteroid_fumpyr in the cytosol. Bacteroid_MPI, encoded by Bacteroid_bll0109.
- Bacteroid_hgentis + Bacteroid_o2 → Bacteroid_4mlacac + Bacteroid_h in the cytosol. Bacteroid_HGENDO, encoded by Bacteroid_bll0343.
- Bacteroid_4mlacac ⇌ Bacteroid_4fumacac in the cytosol. Bacteroid_MLACI, no gene assigned.

Genes: Bacteroid_blr7290, Bacteroid_bll2969, Bacteroid_bll2968, Bacteroid_blr0110, Bacteroid_blr3412, Bacteroid_blr2973, Bacteroid_blr5703, Bacteroid_blr5933, Bacteroid_bll0342, Bacteroid_bll2970, Bacteroid_blr1240, Bacteroid_bll0343, Bacteroid_bll0339, Bacteroid_bll1053, Bacteroid_bll0109

Subsystem: bja00350